Purine metabolism - Sphingopyxis sp. OPL5
KEGG pathway spog00230
Organism: Sphingopyxis sp. OPL5 (Prokaryotes > Bacteria > Alphaproteobacteria > Sphingopyxis)
Genes are placed on KEGG's reference pathway by orthology. The organism may not use every step.
Only part of this genome's gene assignments is listed here.
Class: Metabolism > Nucleotide metabolism

## De novo purine biosynthesis, PRPP + glutamine => IMP (module M00048, complete in this genome)
(1) 5-Phospho-alpha-D-ribose 1-diphosphate + L-Glutamine => 5-Phosphoribosylamine. Reaction R01072.
(2) 5-Phosphoribosylamine => 5'-Phosphoribosylglycinamide. ATP + 5-Phosphoribosylamine + Glycine <=> ADP + Orthophosphate + 5'-Phosphoribosylglycinamide (R04144, EC 6.3.4.13). Catalysed by phosphoribosylamine---glycine ligase: purD (EEB18_011380).
(3) 5'-Phosphoribosylglycinamide => 5'-Phosphoribosyl-N-formylglycinamide. 10-Formyltetrahydrofolate + 5'-Phosphoribosylglycinamide <=> Tetrahydrofolate + 5'-Phosphoribosyl-N-formylglycinamide (R04325, EC 2.1.2.2). Catalysed by phosphoribosylglycinamide formyltransferase 1: EEB18_003765.
(4) 5'-Phosphoribosyl-N-formylglycinamide => 2-(Formamido)-N1-(5'-phosphoribosyl)acetamidine. ATP + 5'-Phosphoribosyl-N-formylglycinamide + L-Glutamine + H2O <=> ADP + Orthophosphate + 2-(Formamido)-N1-(5'-phosphoribosyl)acetamidine + L-Glutamate (R04463, EC 6.3.5.3). Catalysed by phosphoribosylformylglycinamidine synthase subunit PurS: purS (EEB18_014575); phosphoribosylformylglycinamidine synthase subunit PurQ / glutaminase: purQ (EEB18_014580); phosphoribosylformylglycinamidine synthase subunit PurL: purL (EEB18_006515).
(5) 2-(Formamido)-N1-(5'-phosphoribosyl)acetamidine => Aminoimidazole ribotide. Reaction R04208.
(6) Aminoimidazole ribotide => 5-Carboxyamino-1-(5-phospho-D-ribosyl)imidazole. Reaction R07404.
(7) 5-Carboxyamino-1-(5-phospho-D-ribosyl)imidazole <=> 1-(5-Phospho-D-ribosyl)-5-amino-4-imidazolecarboxylate (R07405, EC 5.4.99.18). Catalysed by 5-(carboxyamino)imidazole ribonucleotide mutase: purE (EEB18_011750).
(8) 1-(5-Phospho-D-ribosyl)-5-amino-4-imidazolecarboxylate <=> 1-(5'-Phosphoribosyl)-5-amino-4-(N-succinocarboxamide)-imidazole. ATP + 1-(5-Phospho-D-ribosyl)-5-amino-4-imidazolecarboxylate + L-Aspartate <=> ADP + Orthophosphate + 1-(5'-Phosphoribosyl)-5-amino-4-(N-succinocarboxamide)-imidazole (R04591, EC 6.3.2.6). Catalysed by phosphoribosylaminoimidazole-succinocarboxamide synthase: EEB18_014535.
(9) 1-(5'-Phosphoribosyl)-5-amino-4-(N-succinocarboxamide)-imidazole <=> 1-(5'-Phosphoribosyl)-5-amino-4-imidazolecarboxamide. Reaction R04559.
(10) 1-(5'-Phosphoribosyl)-5-amino-4-imidazolecarboxamide => 1-(5'-Phosphoribosyl)-5-formamido-4-imidazolecarboxamide. 10-Formyltetrahydrofolate + 1-(5'-Phosphoribosyl)-5-amino-4-imidazolecarboxamide <=> Tetrahydrofolate + 1-(5'-Phosphoribosyl)-5-formamido-4-imidazolecarboxamide (R04560, EC 2.1.2.3). Catalysed by phosphoribosylaminoimidazolecarboxamide formyltransferase / IMP cyclohydrolase: purH (EEB18_008290).
(11) 1-(5'-Phosphoribosyl)-5-formamido-4-imidazolecarboxamide <=> IMP. IMP + H2O <=> 1-(5'-Phosphoribosyl)-5-formamido-4-imidazolecarboxamide (R01127, EC 3.5.4.10). Catalysed by phosphoribosylaminoimidazolecarboxamide formyltransferase / IMP cyclohydrolase: purH.

## Adenine ribonucleotide degradation, AMP => Urate (module M00958, partly present)
(1) AMP => IMP. Reaction R00181.
(2) IMP => Inosine. IMP + H2O <=> Inosine + Orthophosphate (R01126, EC 3.1.3.5). Catalysed by 5'/3'-nucleotidase: surE (EEB18_004590).
(3) From the substrate of step 1: AMP => Adenosine. AMP + H2O <=> Adenosine + Orthophosphate (R00183, EC 3.1.3.5). Catalysed by 5'/3'-nucleotidase: surE.
(4) Adenosine => Inosine. Adenosine + H2O <=> Inosine + Ammonia (R01560, EC 3.5.4.4). Catalysed by purine-nucleoside/S-methyl-5'-thioadenosine phosphorylase / adenosine deaminase: pgeF (EEB18_005820).
(5) Inosine <=> Hypoxanthine. Inosine + Orthophosphate <=> Hypoxanthine + alpha-D-Ribose 1-phosphate (R01863, EC 2.4.2.1). Catalysed by purine-nucleoside/S-methyl-5'-thioadenosine phosphorylase / adenosine deaminase: pgeF.
(6) Hypoxanthine => Xanthine. Hypoxanthine + NAD+ + H2O <=> Xanthine + NADH + H+ (R01768, EC 1.17.1.4). Catalysed by xanthine dehydrogenase YagT iron-sulfur-binding subunit: paoA (EEB18_009400).
(7) Xanthine => Urate. Xanthine + NAD+ + H2O <=> Urate + NADH + H+ (R02103, EC 1.17.1.4). Catalysed by xanthine dehydrogenase YagT iron-sulfur-binding subunit: paoA.

## Guanine ribonucleotide biosynthesis, IMP => GDP,GTP (module M00050, partly present)
(1) IMP => Xanthosine 5'-phosphate. IMP + NAD+ + H2O <=> Xanthosine 5'-phosphate + NADH + H+ (R01130, EC 1.1.1.205). Catalysed by IMP dehydrogenase: guaB (EEB18_003825).
(2) Xanthosine 5'-phosphate => GMP. Reaction R01230 or R01231.
(3) GMP <=> GDP. ATP + GMP <=> ADP + GDP (R00332, EC 2.7.4.8). Catalysed by guanylate kinase: gmk (EEB18_008210).
(4) GDP <=> GTP. ATP + GDP <=> ADP + GTP (R00330, EC 2.7.4.6). Catalysed by nucleoside-diphosphate kinase: ndk (EEB18_003775).

## Guanine ribonucleotide degradation, GMP => Urate (module M00959, partly present)
(1) GMP => Guanosine. GMP + H2O <=> Guanosine + Orthophosphate (R01227, EC 3.1.3.5). Catalysed by 5'/3'-nucleotidase: surE.
(2) Guanosine <=> Guanine. Guanosine + Orthophosphate <=> Guanine + alpha-D-Ribose 1-phosphate (R02147, EC 2.4.2.1). Catalysed by purine-nucleoside/S-methyl-5'-thioadenosine phosphorylase / adenosine deaminase: pgeF.
(3) Guanine => Xanthine. Reaction R01676.
(4) Xanthine => Urate. Reaction R02103 (paoA), as in step 7 of module M00958.

## Further reactions
- ADP <=> ATP. ATP + NDP <=> ADP + Nucleoside triphosphate (R00331, EC 2.7.4.6). Catalysed by nucleoside-diphosphate kinase: ndk.
- 1-(5'-Phosphoribosyl)-5-amino-4-imidazolecarboxamide <=> 5-Amino-4-imidazolecarboxyamide. 1-(5'-Phosphoribosyl)-5-amino-4-imidazolecarboxamide + Diphosphate <=> 5-Amino-4-imidazolecarboxyamide + 5-Phospho-alpha-D-ribose 1-diphosphate (R04378, EC 2.4.2.7). Catalysed by adenine phosphoribosyltransferase: EEB18_017845.
- dADP <=> dATP. ATP + dADP <=> ADP + dATP (R01137, EC 2.7.4.6). Catalysed by nucleoside-diphosphate kinase: ndk.
- dAMP <=> Deoxyadenosine. dAMP + H2O <=> Deoxyadenosine + Orthophosphate (R02088, EC 3.1.3.5). Catalysed by 5'/3'-nucleotidase: surE.
- AMP <=> Adenine. AMP + Diphosphate <=> Adenine + 5-Phospho-alpha-D-ribose 1-diphosphate (R00190, EC 2.4.2.7). Catalysed by adenine phosphoribosyltransferase: EEB18_017845.
- Adenosine <=> Adenine. Adenosine + Orthophosphate <=> Adenine + alpha-D-Ribose 1-phosphate (R01561, EC 2.4.2.1). Catalysed by purine-nucleoside/S-methyl-5'-thioadenosine phosphorylase / adenosine deaminase: pgeF.
- Xanthosine 5'-phosphate => Xanthosine. Xanthosine 5'-phosphate + H2O <=> Xanthosine + Orthophosphate (R02719, EC 3.1.3.5). Catalysed by 5'/3'-nucleotidase: surE.
- ATP => AMP. ATP + H2O <=> AMP + Diphosphate (R00087, EC 3.6.1.9). Catalysed by nucleoside triphosphate diphosphatase: mazG (EEB18_018610).
- ATP => 3',5'-Cyclic AMP. ATP <=> 3',5'-Cyclic AMP + Diphosphate (R00089, EC 4.6.1.1). Catalysed by adenylate cyclase: EEB18_005965.
- 3',5'-Cyclic AMP => AMP. 3',5'-Cyclic AMP + H2O <=> AMP (R00191, EC 3.1.4.53). Catalysed by 3',5'-cyclic-AMP phosphodiesterase: EEB18_006005.
- dGDP <=> dGTP. ATP + dGDP <=> ADP + dGTP (R01857, EC 2.7.4.6). Catalysed by nucleoside-diphosphate kinase: ndk.
- dGTP => dGMP. dGTP + H2O <=> dGMP + Diphosphate (R01855, EC 3.6.1.-). Catalysed by XTP/dITP diphosphohydrolase: rdgB (EEB18_004440).
- dGMP <=> Deoxyguanosine. dGMP + H2O <=> Deoxyguanosine + Orthophosphate (R01968, EC 3.1.3.5). Catalysed by 5'/3'-nucleotidase: surE.
- dGMP <=> dGDP. ATP + dGMP <=> ADP + dGDP (R02090, EC 2.7.4.8). Catalysed by guanylate kinase: gmk.
- dZMP => dZDP. dZMP + ATP <=> dZDP + ADP (R12852, EC 2.7.4.8). Catalysed by guanylate kinase: gmk.
- dZDP => dZTP. dZDP + ATP <=> dZTP + ADP (R12853, EC 2.7.4.6). Catalysed by nucleoside-diphosphate kinase: ndk.
- dGTP => Deoxyguanosine. dGTP + H2O <=> Deoxyguanosine + Triphosphate (R01856, EC 3.1.5.1). Catalysed by dGTPase: EEB18_017310.
- GTP => GMP. GTP + H2O <=> GMP + Diphosphate (R00426, EC 3.6.1.9). Catalysed by nucleoside triphosphate diphosphatase: mazG.
- GTP => 3',5'-Cyclic GMP. GTP <=> 3',5'-Cyclic GMP + Diphosphate (R00434, EC 4.6.1.1). Catalysed by adenylate cyclase: EEB18_005965.
- IDP <=> ITP. ATP + IDP <=> ADP + ITP (R00722, EC 2.7.4.6). Catalysed by nucleoside-diphosphate kinase: ndk.
- ITP => IMP. ITP + H2O <=> IMP + Diphosphate (R00720, EC 3.6.1.66). Catalysed by XTP/dITP diphosphohydrolase: rdgB; nucleoside triphosphate diphosphatase: mazG.
- ADP-ribose => D-Ribose 5-phosphate. ADP-ribose + H2O <=> AMP + D-Ribose 5-phosphate (R01054, EC 3.6.1.13, 3.6.1.-). Catalysed by ADP-ribose diphosphatase: EEB18_016140.
- XTP => Xanthosine 5'-phosphate. XTP + H2O <=> Xanthosine 5'-phosphate + Diphosphate (R02720, EC 3.6.1.66). Catalysed by XTP/dITP diphosphohydrolase: rdgB.
- dIDP <=> dITP. ATP + dIDP <=> ADP + dITP (R03530, EC 2.7.4.6). Catalysed by nucleoside-diphosphate kinase: ndk.
- dITP => 2'-Deoxyinosine 5'-phosphate. dITP + H2O <=> 2'-Deoxyinosine 5'-phosphate + Diphosphate (R03531, EC 3.6.1.66). Catalysed by XTP/dITP diphosphohydrolase: rdgB.
- 3'-AMP => Adenosine. 3'-AMP + H2O <=> Adenosine + Orthophosphate (R01562, EC 3.1.3.6). Catalysed by 5'/3'-nucleotidase: surE.
- Guanosine 3'-phosphate => Guanosine. Guanosine 3'-phosphate + H2O <=> Guanosine + Orthophosphate (R02148, EC 3.1.3.6). Catalysed by 5'/3'-nucleotidase: surE.
- Sulfate => Adenylyl sulfate. ATP + Sulfate <=> Diphosphate + Adenylyl sulfate (R00529, EC 2.7.7.4). Catalysed by bifunctional enzyme CysN/CysC: cysN (EEB18_002835), cysN (EEB18_005540), cysN (EEB18_019540); sulfate adenylyltransferase subunit 2: cysD (EEB18_002840), cysD (EEB18_005545), cysD (EEB18_019545).
- Adenylyl sulfate => 3'-Phosphoadenylyl sulfate. ATP + Adenylyl sulfate <=> ADP + 3'-Phosphoadenylyl sulfate (R00509, EC 2.7.1.25). Catalysed by bifunctional enzyme CysN/CysC: cysN.

## Modules complete in this genome
- De novo purine biosynthesis, PRPP + glutamine => IMP (M00048)
- Adenine ribonucleotide biosynthesis, IMP => ADP,ATP (M00049)
